Model Exported from COBRA Toolbox (duartetorreserick/Genome-scale_metabolic_reconstruction): superpathway of histidine, purine, and pyrimidine biosynthesis
Organism: an organism or community that the file does not name
4 reactions and 13 genes.
The model file names no subsystems; reactions are grouped by the subsystem or pathway that their identifiers have in BiGG, VMH, KEGG or MetaCyc, so a group may be only a fragment of its pathway.

1. ATP:nucleoside-phosphate phosphotransferase (RXN-12002), EC 2.7.4.14, 2.7.4.22
   ATP + UMP -> ADP + UDP  (cytosol)
   Genes: G_PHVUL.010G040800 [PHVUL.010G040800] or G_PHVUL.011G004800 [PHVUL.011G004800] or G_PHVUL.007G105700 [PHVUL.007G105700] or G_PHVUL.007G224400 [PHVUL.007G224400] or G_PHVUL.002G270500 [PHVUL.002G270500]

2. ATP:nucleoside-diphosphate phosphatransferase (UDPKIN-RXN), EC 2.7.4.6
   ATP + UDP -> ADP + UTP  (cytosol)

3. UTP:ammonia ligase(ADP-forming) (CTPSYN-RXN), EC 6.3.4.2
   H2O + ATP + UTP + L-glutamine -> 2 H+ + ADP + phosphate + L-glutamate + CTP  (cytosol)
   Genes: G_PHVUL.007G216100 [PHVUL.007G216100] or G_PHVUL.011G180900 [PHVUL.011G180900] or G_PHVUL.005G044500 [PHVUL.005G044500] or G_PHVUL.003G274700 [PHVUL.003G274700]

4. ATP:D-ribose-5-phosphate pyrophosphotransferase (PRPPSYN-RXN), EC 2.7.6.1
   ATP + D-ribose 5-phosphate -> H+ + AMP + 5-phospho-alpha-D-ribose 1-diphosphate  (cytosol)
   Genes: G_PHVUL.010G040300 [PHVUL.010G040300] or G_PHVUL.003G228800 [PHVUL.003G228800] or G_PHVUL.006G033400 [PHVUL.006G033400] or G_PHVUL.002G150900 [PHVUL.002G150900]